904144.3 (emmamglass/Gardnerella_Pangenome), a genome-scale metabolic model of Gardnerella greenwoodii 101: subsystems with one or two reactions
The model file names no subsystems; reactions are grouped by the subsystem or pathway that their identifiers have in BiGG, VMH, KEGG or MetaCyc, so a group may be only a fragment of its pathway.
Identifiers like gva:HMPREF0424_0359 are KEGG genes, often of other species, which seem to stand in for this genome's matching genes.

Synthesis and degradation of ketone bodies
1. Hydroxymethylglutaryl Coa Synthase, Mitochondrial (rxn30395_c), EC 2.3.3.10, 4.1.3.5
   H2O + Acetyl-CoA + Acetoacetyl-CoA → CoA + H+ + HMG-CoA  (cytosol)
   Genes: gva:HMPREF0424_0359

Ubiquinone and other terpenoid-quinone biosynthesis
1. Tyrosine Transaminase (rxn37937_c), EC 2.6.1.1, 2.6.1.5, 2.6.1.57
   L-Tyrosine + 2-Oxoglutarate ⇌ p-hydroxyphenylpyruvate + L-Glutamate  (cytosol)
   Genes: gva:HMPREF0424_1220 or gva:HMPREF0424_0235
2. rxn04673 (rxn04673_c), EC 2.5.1.-
   1-4-Dihydroxy-2-naphthoate + Phytyl diphosphate → Demethylphylloquinone + CO2 + PPi + 2 H+  (cytosol)
   Genes: gva:HMPREF0424_0615

Nitrogen metabolism
1. reduced ferredoxin:dinitrogen oxidoreductase (ATP-hydrolysing) (rxn06874_c), EC 1.18.6.1
   N2 + 8 Reducedferredoxin + 16 H2O + 16 ATP ⇌ 16 ADP + 16 Phosphate + 2 NH3 + 8 Oxidizedferredoxin + H2 + 6 H+  (cytosol)
   Genes: rsp:RSP_0541
2. ATP:carbamate phosphotransferase (rxn01016_c), EC 2.7.2.2
   Carbamate + ATP ⇌ ADP + Carbamoylphosphate  (cytosol)
   Genes: gva:HMPREF0424_0918 or haxi:HAALTHF_04080n or gva:HMPREF0424_0917

Chloroalkane and chloroalkene degradation
1. Reduced Ferredoxin:Acetylene Oxidoreductase (Atp-Hydrolysing) (rxn06926_c), EC 1.18.6.1
   Ethyne + H2O + ATP + H+ + Reducedferredoxin ⇌ Ethylene + ADP + Phosphate + Oxidizedferredoxin  (cytosol)
   Genes: rsp:RSP_0541
2. cis-3-Chloro-2-propene-1-ol:NAD+ oxidoreductase (rxn14089_c), EC 1.1.1.1
   cis-3-Chloro-2-propene-1-ol + NAD ⇌ cis-3-Chloroallyl aldehyde + NADH + H+  (cytosol)
   Genes: gva:HMPREF0424_0254

Styrene degradation
1. Acrylamidase (rxn38278_c), EC 3.5.1.4
   Acrylamide + H2O → Acrylate + NH3  (cytosol)
   Genes: lagg:B0E33_10030 or vei:Veis_0353

Tryptophan metabolism
1. Indole Acetamide Hydrolase (rxn38702_c), EC 3.5.1.4
   Indole-3-acetamide + H2O → Indoleacetate + NH3  (cytosol)
   Genes: lagg:B0E33_10030 or vei:Veis_0353
2. Acetyl-CoA:aralkylamine N-acetyltransferase (rxn02084_c), EC 2.3.1.87
   Serotonin + Acetyl-CoA → N-Acetylserotonin + CoA + H+  (cytosol)
   Genes: sff:FOB90_08355

D-Alanine metabolism
1. ALAR (rxn38030_c), EC 5.1.1.1
   L-Alanine ⇌ D-Alanine  (cytosol)
   Genes: gva:HMPREF0424_1052 or rrs:RoseRS_2559 or coa:DR71_1499
2. ALAALAr (rxn38070_c), EC 6.3.2.4
   2 D-Alanine + ATP → Ala-Ala + ADP + Phosphate + H+  (cytosol)
   Genes: gva:HMPREF0424_1233

Chlorocyclohexane and chlorobenzene degradation
1. Chloroacetic acid halidohydrolase (rxn03599_c), EC 3.8.1.2, 3.8.1.3
   Chloroacetic acid + H2O ⇌ Cl- + Glycolate + H+  (cytosol)
   Genes: gva:HMPREF0424_0848

superpathway of seleno-compound metabolism
1. O3-Acetyl-L-serine acetate-lyase (adding hydrogen sulfide) (rxn35480_c), EC 2.5.1.47
   O-Acetyl-L-serine + Selenide ⇌ Selenocysteine + Acetate  (cytosol)
   Genes: gvg:HMPREF0421_21031 or pfla:Pflav_073950

molybdenum cofactor biosynthesis
1. ATP:molybdopterin adenylyltransferase (rxn16574_c), EC 2.7.7.75
   Molybdopterin + ATP ⇌ 5'-O-{[({[(5aR,8R,9aR)-2-amino-4-oxo-6-sulfanyl-7-sulfido-3,5,5a,8,9a,10-hexahydro-4H-pyrano[3,2-g]pteridin-8-yl]methoxy}phosphinato)oxy]phosphinato}adenosine + PPi  (cytosol)
   Genes: bbay:A4V04_07180
2. Adenylyl-Molybdopterin:Molybdate Molybdate Transferase (Amp-Forming) (rxn16583_c), EC 2.10.1.1
   Molybdate + 5'-O-{[({[(5aR,8R,9aR)-2-amino-4-oxo-6-sulfanyl-7-sulfido-3,5,5a,8,9a,10-hexahydro-4H-pyrano[3,2-g]pteridin-8-yl]methoxy}phosphinato)oxy]phosphinato}adenosine + H+ ⇌ Mo-molybdopterin + H2O + AMP  (cytosol)
   Genes: iva:Isova_2221 or aai:AARI_04680 or lxl:KDY119_02433

Glycosphingolipid biosynthesis - ganglio series
1. N-Acetyl-D-galactosaminyl-(N-acetylneuraminyl)-D-galactosyl-D- glucosylceramide N-acetylhexosaminohydrolase (rxn15478_c), EC 3.2.1.52
   GM2 + H2O ⇌ N-Acetyl-beta-D-galactosamine + GM3  (cytosol)
   Genes: vig:BKP57_05100

Taurine and hypotaurine metabolism
1. Acetyl-Coa:Phosphate Acetyltransferase (rxn34298_c), EC 2.3.1.8
   Phosphate + Acetyl-CoA ⇌ Acetylphosphate + CoA  (cytosol)
   Genes: gva:HMPREF0424_0624
2. Acetate Kinase (Ec:2.7.2.1) (rxn34299_c), EC 2.7.2.15
   ATP + Acetate ⇌ ADP + Acetylphosphate  (cytosol)
   Genes: gva:HMPREF0424_0623

Butanoate metabolism
1. 4-Hydroxybutanoate:NAD+ oxidoreductase (rxn38972_c), EC 1.1.1.61, 1.2.1.16
   4-Oxobutanoate + NADH + H+ ⇌ 4-Hydroxybutanoate + NAD  (cytosol)
   Genes: gva:HMPREF0424_0561
2. butanal dehydrogenase (rxn34627_c), EC 1.2.1.10, 1.2.1.57, 1.2.1.87
   Butanal + NAD + CoA ⇌ NADH + H+ + Butyryl-CoA  (cytosol)
   Genes: gva:HMPREF0424_0254

Ascorbate and aldarate metabolism
1. rxn07486 (rxn07486_c), EC 2.7.1.69
   L-Ascorbate + Protein N-pros-phosphohistidine ⇌ L-Ascorbate 6-phosphate + Protein histidine  (cytosol)
   Genes: gva:HMPREF0424_1266 or gva:HMPREF0424_0633 or gva:HMPREF0424_1264 or gva:HMPREF0424_1267

Steroid hormone biosynthesis
1. Estrone 3-sulfate sulfohydrolase (rxn02798_c), EC 3.1.6.1, 3.1.6.2
   Estrone 3-sulfate + H2O → Estrone + Sulfate + H+  (cytosol)
   Genes: vir:X953_15095

cyanate degradation
1. Carbonic acid hydro-lyase (rxn37640_c), EC 4.2.1.1
   H+ + H2CO3 ⇌ H2O + CO2  (cytosol)
   Genes: gvh:HMPREF9231_0030

Biotin metabolism
1. Biotin:CoA ligase (AMP-forming) (rxn00792_c), EC 6.2.1.11, 6.3.4.10, 6.3.4.11
   BIOT + ATP → Biotinyl-5-AMP + PPi  (cytosol)
   Genes: gva:HMPREF0424_1201 or wci:WS105_0555
2. Biotinyl-5'-AMP:apo-[carboxylase] ligase (AMP-forming) (rxn06864_c), EC 6.3.4.10, 6.3.4.11, 6.3.4.15
   Apo-[carboxylase] + Biotinyl-5-AMP ⇌ Holo-[carboxylase] + AMP + 2 H+  (cytosol)
   Genes: gva:HMPREF0424_1201 or wci:WS105_0555

Cyanoamino acid metabolism
1. (R)-Prunasin beta-D-glucohydrolase (rxn15343_c), EC 3.2.1.118
   H2O + (R)-Prunasin ⇌ Mandelonitrile + ALPHA-D-GLUCOSE  (cytosol)
   Genes: noa:BKM31_32915
2. amygdalin beta-glucosidase (rxn15387_c), EC 3.2.1.117
   (R)-Prunasin + ALPHA-D-GLUCOSE ⇌ (R)-Amygdalin + H2O  (cytosol)
   Genes: noa:BKM31_32915

Phenylpropanoid biosynthesis
1. Beta-D-Glucosyl-2-Coumarinate Glucohydrolase (rxn33569_c), EC 3.2.1.21
   beta-D-Glucosyl-2-coumarinate + H2O ⇌ 2-Coumarinate + beta-D-Glucose  (cytosol)
   Genes: noa:BKM31_32915

Glyoxylate and dicarboxylate metabolism
1. Phosphoglycolate Phosphatase, Glyoxysomal (rxn35247_c), EC 3.1.3.18
   2-Phosphoglycolate + H2O → Phosphate + Glycolate  (cytosol)
   Genes: cgy:CGLY_10085 or gva:HMPREF0424_0795
2. Formyltetrahydrofolate Hydrolase (rxn32194_c), EC 3.5.1.10
   H2O + 10-Formyltetrahydrofolate ⇌ Formate + H+ + Tetrahydrofolate  (cytosol)
   Genes: hje:HacjB3_04890

Caprolactam degradation
1. epsilon-Caprolactone lactonohydrolase (rxn02663_c), EC 3.1.1.-, 3.1.1.17
   2-Oxepanone + H2O → 6-Hydroxyhexanoate + H+  (cytosol)
   Genes: lmoi:VV02_08280

N-Glycan biosynthesis
1. GDPmannose:dolichyl-phosphate O-beta-D-mannosyltransferase (rxn05918_c), EC 2.4.1.83
   GDP-mannose + Dolichyl phosphate + H+ ⇌ Dolichyl phosphate D-mannose + GDP  (cytosol)
   Genes: nsr:NS506_07821

Pentose and glucuronate interconversions
1. 2-Dehydro-3-Deoxy-D-Pentonate Glycolaldehyde-Lyase (Pyruvate-Forming) (rxn01306_c), EC 4.1.2.28
   2-Dehydro-3-deoxy-D-xylonate ⇌ Pyruvate + Glycolaldehyde  (cytosol)
   Genes: est:DN752_12410
2. GALU (rxn38117_c), EC 2.7.7.9
   UTP + Glucose-1-phosphate ⇌ PPi + UDP-glucose  (cytosol)
   Genes: gva:HMPREF0424_0790

Butirosin and neomycin biosynthesis
1. FMN reductase (rxn13939_c), EC 1.5.1.-, 1.5.1.29, 1.5.1.38
   NADPH + FMN + H+ ⇌ FMNH2 + NADP  (cytosol)
   Genes: gvg:HMPREF0421_20229

Fatty Acid Degradation
1. Acetyl-Coa C-Acyltransferase, Putative / 3-Ketoacyl-Coa Thiolase, Putative (rxn31210_c), EC 2.3.1.9
   2 Acetyl-CoA ⇌ CoA + Acetoacetyl-CoA  (cytosol)
   Genes: gva:HMPREF0424_0362
2. primary_alcohol:NAD+ oxidoreductase (rxn05871_c), EC 1.1.1.1, 1.1.1.71
   1-Alcohol + NAD ⇌ NADH + H+ + RCHO  (cytosol)
   Genes: gva:HMPREF0424_0254

Fatty acid elongation
1. Acetyl-Coa C-Acyltransferase, Putative / 3-Ketoacyl-Coa Thiolase, Putative (rxn19980_c), EC 2.3.1.16, 2.3.1.9
   Butyryl-CoA + Acetyl-CoA ⇌ 3-Oxohexanoyl-CoA + CoA  (cytosol)
   Genes: gva:HMPREF0424_0362

Glutathione metabolism
1. Cytosol Aminopeptidase (rxn31689_c), EC 3.4.11.1, 3.4.11.2, 3.4.11.23
   R-S-Cysteinylglycine + H2O ⇌ R-S-Alanine + Glycine  (cytosol)
   Genes: gva:HMPREF0424_1149
2. L-cysteinylglycine dipeptidase (rxn32991_c), EC 3.4.11.1, 3.4.11.2, 3.4.11.23
   Cys-Gly + H2O ⇌ Glycine + L-Cysteine  (cytosol)
   Genes: gva:HMPREF0424_1149

Sulfur metabolism
1. alkanesulfonate, reduced-FMN:oxygen oxidoreductase (rxn07204_c), EC 1.14.14.5
   Alkanesulfonate + O2 + FMNH2 ⇌ RCHO + H2O + FMN + Sulfite  (cytosol)
   Genes: pam:PANA_1376

Histidine metabolism
1. 5-Amino-2-oxopentanoate:2-oxoglutarate aminotransferase (rxn38148_c), EC 2.6.1.9
   imidazole acetol-phosphate + L-Glutamate ⇌ L-histidinol-phosphate + 2-Oxoglutarate  (cytosol)
   Genes: gva:HMPREF0424_0235
2. L-Histidine Carboxy-Lyase (Histamine-Forming) (rxn00866_c), EC 4.1.1.22, 4.1.1.28
   H+ + L-Histidine → Histamine + CO2  (cytosol)

Benzoate degradation
1. 4-Carboxymethylbut-3-en-4-olide enol-lactonohydrolase (rxn02144_c), EC 3.1.1.24
   3-oxoadipate-enol-lactone + H2O ⇌ 3-Oxoadipate + H+  (cytosol)
   Genes: gau:GAU_3020

enterobacterial common antigen biosynthesis
1. Udp-N-Acetyl-D-Glucosamine:Undecaprenyl-Phosphate N-Acetyl-D-Glucosamine Phosphotransferase (rxn08040_c), EC 2.7.8.33
   UDP-N-acetylglucosamine + Undecaprenylphosphate ⇌ Undecaprenyl diphospho N-acetyl-glucosamine + UMP  (cytosol)
   Genes: gva:HMPREF0424_1083

Nitrotoluene degradation
1. rxn07824 (rxn07824_c), EC 1.12.99.6, 1.2.7.1, 1.2.99.2
   2,4-Diamino-6-nitrotoluene ⇌ 2,4-Diamino-6-hydroxylaminotoluene  (cytosol)
   Genes: cthm:CFE_0172

lactose degradation II
1. 3-Ketolactose Hydrolase (rxn38162_c), EC 3.2.1.23
   3-Ketolactose + H2O ⇌ 3-Keto-beta-D-galactose + beta-D-Glucose  (cytosol)
   Genes: bbp:BBPR_0482 or bbf:BBB_0459

Biosynthesis of ansamycins
1. 1-deoxy-1-imino-D-erythrose 4-phosphate synthase (rxn38499_c), EC 2.2.1.1
   Aminofructose 6-phosphate + ribose-5-phosphate ⇌ Iminoerythrose 4-phosphate + Sedoheptulose7-phosphate  (cytosol)
   Genes: gva:HMPREF0424_0902

Zeatin biosynthesis
1. delta2-isopentenyl-diphosphate:tRNA isopentenyltransferase (rxn14073_c), EC 2.5.1.75
   tRNA + DMAPP ⇌ tRNA containing 6-isopentenyladenosine + PPi  (cytosol)
   Genes: gva:HMPREF0424_1090

Naphthalene degradation
1. Alcohol:Nad+ Oxidoreductase (rxn31891_c), EC 1.1.1.1
   (2-Naphthyl)methanol + NAD ⇌ 2-Naphthaldehyde + NADH + H+  (cytosol)
   Genes: gva:HMPREF0424_0254
2. 1-Hydroxymethylnaphthalene:Nad+ Oxidoreductase (rxn04726_c), EC 1.1.1.1
   1-Naphthalenemethanol + NAD ⇌ 1-Naphthaldehyde + NADH + H+  (cytosol)
   Genes: gva:HMPREF0424_0254

glycerol degradation V
1. Phosphoenolpyruvate:glycerone phosphotransferase (rxn00745_c), EC 2.7.1.121
   Glycerone + Phosphoenolpyruvate → Pyruvate + Glycerone-phosphate  (cytosol)
   Genes: aey:CDG81_05300

pyruvate to cytochrome bo oxidase electron transfer
1. Ubiquinol Oxidase (rxn12494_c), EC 1.10.3.-
   O2 [extracellular] + 2 Ubiquinol-8 [extracellular] + 4 H+ [extracellular] → 2 Ubiquinone-8 [cytosol] + 2 H2O [cytosol] + 4 H+ [cytosol]

stearate biosynthesis III (fungi)
1. rxn40849_c
   CoA + Stearoyl-[acyl-carrier protein] ⇌ strcoa + ACP  (cytosol)

superpathway of coenzyme A biosynthesis III (mammals)
1. type III pantothenate kinase (rxn42076_c), EC 2.7.1.33
   ADP + H+ → ATP + PAN  (cytosol)

superpathway of chorismate metabolism
1. rxn47399_c, EC 2.6.1.85
   L-Glutamate → L-Glutamine + Chorismate  (cytosol)

oleate biosynthesis III (cyanobacteria)
1. glycerol-3-phosphate acyltransferase (C18:0) (rxn34959_c)
   Glycerol-3-phosphate + Stearoyl-[acyl-carrier protein] ⇌ ACP + 1-octadecanoyl-sn-glycerol 3-phosphate  (cytosol)

lovastatin biosynthesis
1. Acyl-Coa:Malonyl-Coa C-Acyltransferase (Decarboxylating, Oxoacyl- And Enoyl-Reducing, Thioester-Hydrolysing) (rxn07217_c), EC 2.3.1.161
   11 NADPH + S-Adenosyl-L-methionine + Acetyl-CoA + 18 H+ + 8 Malonyl-CoA → 6 H2O + 11 NADP + 9 CoA + 8 CO2 + S-Adenosyl-homocysteine + Dihydromonacolin L  (cytosol)

assimilatory sulfate reduction II
1. SULFITE-REDUCTASE-FERREDOXIN-RXN (rxn27266_c), EC 1.8.7.1
   3 H2O + H2S + 6 Oxidized-ferredoxins ⇌ 6 H+ + Sulfite + 6 Reduced-ferredoxins  (cytosol)

hydrogen sulfide biosynthesis II (mammalian)
1. rxn45238_c
   L-Cysteine ⇌ H2S + (2R)-2-azaniumyl-4-{[(2R)-2-azaniumyl-2-carboxylatoethyl]sulfanyl}butanoate  (cytosol)

indolmycin biosynthesis
1. rxn46162_c, EC 2.6.1.99
   Pyruvate + L-Tryptophan → L-Alanine  (cytosol)

Steroid biosynthesis
1. (S)-2,3-Epoxysqualene mutase (cyclizing, cycloartenol-forming) (rxn02291_c), EC 5.4.99.8
   Squalene 2,3-oxide ⇌ Cycloartenol  (cytosol)

archaetidylserine and archaetidylethanolamine biosynthesis
1. rxn45744_c
   (2S)-2,3-bis{[(3R,7R,11R)-3,7,11,15-tetramethylhexadecyl]oxy}propyl phosphate + 16 Oxidized-ferredoxins ⇌ 2,3-Bis-O-(geranylgeranyl)glycerol 1-phosphate + 16 H+ + 16 Reduced-ferredoxins  (cytosol)

nitrogen fixation I (ferredoxin)
1. NITROGENASE-RXN (rxn20289_c), EC 1.18.6.1
   16 H2O + 16 ATP + N2 + 8 Reduced-ferredoxins ⇌ 16 ADP + 16 Phosphate + 2 NH3 + 6 H+ + H2 + 8 Oxidized-ferredoxins  (cytosol)

histamine degradation
1. rxn44609_c, EC 2.1.1.8
   Histamine + S-Adenosyl-L-methionine → S-Adenosyl-homocysteine + H+  (cytosol)

iron reduction and absorption
1. RXN-9458.ce (rxn25583_c)
   2 Fe2+ [extracellular] ⇌ 2 Fe2+ [cytosol]

hydrogen production I
1. bifurcating [FeFe] hydrogenase (rxn22535_c), EC 1.12.1.4
   NAD + 2 H2 + 2 Oxidized-ferredoxins ⇌ NADH + 3 H+ + 2 Reduced-ferredoxins  (cytosol)